One subsystem of Lactobacillus rhamnosus LOCK908 (Tjmoutinho/Lactobacillus), a genome-scale metabolic model of Lacticaseibacillus rhamnosus: 11 reactions and 7 genes.
The model file names no subsystems; reactions are grouped by the subsystem or pathway that their identifiers have in BiGG, VMH, KEGG or MetaCyc, so a group may be only a fragment of its pathway.

- NADP + 5-Methyltetrahydrofolate <-> NADPH + H+ + 5-10-Methylenetetrahydrofolate in the cytosol. 5-methyltetrahydrofolate:NADP+ oxidoreductase (EC 1.5.1.20), encoded by 1318634_._3_._peg_._584.
- NADP + 5-10-Methylenetetrahydrofolate <-> NADPH + 5-10-Methenyltetrahydrofolate in the cytosol. 5,10-methylenetetrahydrofolate:NADP+ oxidoreductase (EC 1.5.1.5), encoded by 1318634_._3_._peg_._1681 and 1318634_._3_._peg_._1681.
- H2O + 5-10-Methenyltetrahydrofolate <-> H+ + 10-Formyltetrahydrofolate in the cytosol. 5,10-Methenyltetrahydrofolate 5-hydrolase(decyclizing) (EC 3.5.4.9), encoded by 1318634_._3_._peg_._1486 or (1318634_._3_._peg_._1681 and 1318634_._3_._peg_._1681).
- ATP + Formate + Tetrahydrofolate <-> ADP + Phosphate + 10-Formyltetrahydrofolate in the cytosol. Formate:tetrahydrofolate ligase (ADP-forming) (EC 6.3.4.3), encoded by 1318634_._3_._peg_._1486.
- 2 H+ + Tetrahydrofolate + N-Formyl-GAR <-> H2O + 5-10-Methenyltetrahydrofolate + GAR in the cytosol. rxn03005 (EC 2.1.2.2), encoded by 1318634_._3_._peg_._1801.
- H2O + 5-10-Methenyltetrahydrofolate <-> H+ + 5-Formyltetrahydrofolate in the cytosol. S-Aminomethyldihydrolipoylprotein:(6S)-tetrahydrofolate aminomethyltransferase (ammonia-forming) (EC 2.1.2.10), encoded by 1318634_._3_._peg_._1801.
- L-Glutamate + 5-Formyltetrahydrofolate <-> H+ + Tetrahydrofolate + N-Formyl-L-glutamate in the cytosol. 5-Formyltetrahydrofolate:L-glutamate N-formiminotransferase (EC 2.1.2.5), encoded by 1318634_._3_._peg_._1668.
- NADP + Tetrahydrofolate <-> NADPH + H+ + Dihydrofolate in the cytosol. 5,6,7,8-Tetrahydrofolate:NADP+ oxidoreductase (EC 1.5.1.3), encoded by 1318634_._3_._peg_._1414.
- NADP + Dihydrofolate <-> NADPH + H+ + Folate in the cytosol. Dihydrofolate:NADP+ oxidoreductase (EC 1.5.1.3), encoded by 1318634_._3_._peg_._1414.
- ATP + 5-Formyltetrahydrofolate -> ADP + Phosphate + 5-10-Methenyltetrahydrofolate in the cytosol. 5-Formyltetrahydrofolate cyclo-ligase (ADP-forming) (EC 6.3.3.2), encoded by 1318634_._3_._peg_._709.
- NAD + 5-Methyltetrahydrofolate <-> NADH + H+ + 5-10-Methylenetetrahydrofolate in the cytosol. 5-methyltetrahydrofolate:NAD+ oxidoreductase (EC 1.5.1.20), encoded by 1318634_._3_._peg_._584.

Genes: 1318634_._3_._peg_._584, 1318634_._3_._peg_._1681, 1318634_._3_._peg_._1668, 1318634_._3_._peg_._1486, 1318634_._3_._peg_._709, 1318634_._3_._peg_._1801, 1318634_._3_._peg_._1414

Subsystem: One carbon pool by folate